Synthesis and degradation of ketone bodies in Acinetobacter calcoaceticus (strain PHEA-2)
Subsystem of Path2Models BMID000000141987, a genome-scale metabolic model of Acinetobacter calcoaceticus (strain PHEA-2). It holds 4 reactions and 12 genes.
The model assigns no subsystems; reactions are grouped by the KEGG pathway of their KEGG reaction, so a group may be only a fragment of its pathway. Arrows are two-way because the pipeline did not curate directions.

1. (R)-3-Hydroxybutanoate:NAD+ oxidoreductase, EC 1.1.1.30
   (R)-3-hydroxybutanoate + NAD(+) <=> H(+) + NADH(2-) + acetoacetate  (intracellular)
   Genes: bdhA [BDGL_001106] or MetaCyc_GH86_1118_MONOMER
   KEGG R01361

2. (S)-3-hydroxy-3-methylglutaryl-CoA acetoacetate-lyase (acetyl-CoA-forming), EC 4.1.3.4
   acetoacetate + acetyl-CoA(4-) <=> (3S)-3-hydroxy-3-methylglutaryl-CoA(5-)  (intracellular)
   Genes: mvaB [BDGL_000747] or hmgCl [BDGL_001217] or MetaCyc_GH86_758_MONOMER or MetaCyc_GH86_1229_MONOMER
   KEGG R01360

3. succinyl-CoA:acetoacetate CoA-transferase, EC 2.8.3.5
   acetoacetate + succinyl-CoA(5-) <=> acetoacetyl-CoA(4-) + succinate(2-)  (intracellular)
   Genes: atoA [BDGL_001096] or atoD [BDGL_001097]
   KEGG R00410

4. Acetyl-CoA:acetyl-CoA C-acetyltransferase, EC 2.3.1.16, 2.3.1.9
   CoA + acetoacetyl-CoA(4-) <=> 2 acetyl-CoA(4-)  (intracellular)
   Genes: dcaF [BDGL_000732] or thlA [BDGL_001094] or fadI [BDGL_001535] or thlA [BDGL_002304] or fadA [BDGL_002313]
   KEGG R00238